Pyruvate metabolism in an organism or community that the file does not name
Subsystem of NP_bin_8_pep (JianfengLiu1/Biohydrogen_GEMs_iMeta), a genome-scale metabolic model of an organism or community that the file does not name. It holds 6 reactions and 7 genes.
The model file names no subsystems; reactions are grouped by the subsystem or pathway that their identifiers have in BiGG, VMH, KEGG or MetaCyc, so a group may be only a fragment of its pathway.

reaction | equation | compartment | EC | gene rule | PMID
Acetate kinase | Acetate + ATP <=> Acetyl phosphate + ADP | cytosol | 2.7.2.1, 2.7.2.15 | NP_bin_8_GM000466 | -
Sodium transport out via ABC system | ATP [cytosol] + H2O [cytosol] + Sodium [cytosol] => ADP [cytosol] + H+ [cytosol] + Sodium [extracellular space] + Phosphate [cytosol] | several | 3.6.3.15, 3.6.3.7 | NP_bin_8_GM000172 or (NP_bin_8_GM001291 and NP_bin_8_GM001292) | -
Oxaloacetate decarboxylase | H+ + Oxaloacetate => CO2 + Pyruvate | cytosol | 1.1.1.38, 1.1.1.40, 4.1.1.3 | NP_bin_8_GM001288 or (NP_bin_8_GM000608 and NP_bin_8_GM001288) | -
Oxaloacetate decarboxylase sodium pump | H+ [cytosol] + 2 Sodium [cytosol] + Oxaloacetate [cytosol] => CO2 [cytosol] + 2 Sodium [periplasm] + Pyruvate [cytosol] | several | - | NP_bin_8_GM000608 and NP_bin_8_GM001288 | -
PANO | H2O + Methylglyoxal + NAD+ => 2 H+ + NADH + Pyruvate | cytosol | - | NP_bin_8_GM001395 | -
Succinyl-CoA:acetate CoA transferase | Acetate + Succinyl-CoA <=> Acetyl-CoA + Succinate | cytosol | 2.8.3.18 | - | -

Genes: NP_bin_8_GM000466, NP_bin_8_GM000172, NP_bin_8_GM001291, NP_bin_8_GM001292, NP_bin_8_GM001288, NP_bin_8_GM000608, NP_bin_8_GM001395